Energy Production and Conversion in an organism or community that the file does not name
Subsystem of SRR9220742.asm1 (Gibbons-Lab/2021_microbiome_course_data), a genome-scale metabolic model of an organism or community that the file does not name. It holds 3 reactions and 2 genes.
The model file names no subsystems; reactions are grouped by the subsystem or pathway that their identifiers have in BiGG, VMH, KEGG or MetaCyc, so a group may be only a fragment of its pathway.

1. Salicin 6-phosphate glucohydrolase (6PHBG2)
   H2O + Salicin 6-phosphate <-> 2-(Hydroxymethyl)phenol + Beta D glucose 6 phosphate  (cytosol)
   Genes: k141_19_425

2. FADH2 dehydrogenase (menaquinone 7 as acceptor) (FADH2D)
   Flavin adenine dinucleotide reduced + Menaquinone 7 -> Flavin adenine dinucleotide oxidized + Menaquinol 7  (cytosol)

3. Glyceraldehyde-3-phosphate dehydrogenase (GAPD_1)
   Glyceraldehyde 3-phosphate + Nicotinamide adenine dinucleotide + Phosphate -> 3-Phospho-D-glyceroyl phosphate + Nicotinamide adenine dinucleotide - reduced + H+  (cytosol)
   Genes: k141_31_138